One subsystem of AGORA2 Staphylococcus aureus 04 02981, a genome-scale metabolic model of Staphylococcus aureus 04 02981, version 2.01: 14 reactions and 13 genes.

1. 3,4-Dihydroxy-2-butanone-4-phosphate synthase, EC 4.1.99.12
   D-ribulose 5-phosphate(2-) → 3,4-dihydroxy-2-butanone 4-phosphate + Formate + proton  (cytosol)
   Genes: 703339.3.1757_6.peg

2. riboflavin synthase, EC 2.5.1.9
   4-(1-D-Ribitylamino)-5-aminouracil + 3,4-dihydroxy-2-butanone 4-phosphate → 6,7-Dimethyl-8-(1-D-ribityl)lumazine + 2 Water + hydrogenphosphate  (cytosol)
   Genes: 703339.3.1756_8.peg

3. riboflavin synthase, EC 2.5.1.9
   2 6,7-Dimethyl-8-(1-D-ribityl)lumazine → 4-(1-D-Ribitylamino)-5-aminouracil + Riboflavin  (cytosol)
   Genes: 703339.3.1758_10.peg

4. Riboflavin Kinase, EC 2.7.1.26
   ATP + Riboflavin → ADP + FMN + proton  (cytosol)
   Genes: 703339.3.1248_17_19.peg

5. FMN Adenylyltransferase, EC 2.7.7.2
   ATP + FMN + proton → Flavin adenine dinucleotide oxidized + Diphosphate  (cytosol)
   Genes: 703339.3.1248_17_19.peg

6. FMN reductase, EC 1.5.1.29
   FMN + proton + Nicotinamide adenine dinucleotide - reduced → Reduced FMN + Nicotinamide adenine dinucleotide  (cytosol)
   Genes: SA2981_RS01735

7. diaminohydroxyphosphoribosylaminopryrimidine deaminase (25drapp), EC 3.5.4.26
   2,5-Diamino-6-(ribosylamino)-4-(3H)-pyrimidinone 5-phosphate + Water + proton → 5-Amino-6-(5-phosphoribosylamino)uracil + Ammonium  (cytosol)
   Genes: 703339.3.1759_2_5.peg

8. 5-amino-6-(5-phosphoribosylamino)uracil reductase, EC 1.1.1.193
   5-Amino-6-(5-phosphoribosylamino)uracil + proton + Nicotinamide adenine dinucleotide phosphate - reduced → 5-Amino-6-(5-phosphoribitylamino)uracil + Nicotinamide adenine dinucleotide phosphate  (cytosol)
   Genes: 703339.3.1759_2_5.peg

9. pyrimidine phosphatase, EC 3.1.3.-
   5-Amino-6-(5-phosphoribitylamino)uracil + Water → 4-(1-D-Ribitylamino)-5-aminouracil + hydrogenphosphate  (cytosol)
   Genes: 703339.3.940.peg

10. Ferroxidase, EC 1.16.3.1
   4 Fe2+ + 4 proton + O2 → 4 Fe3+ + 2 Water  (cytosol)
   Genes: SA2981_RS11225

11. GTP cyclohydrolase II, EC 3.5.4.25
   GTP + 3 Water → 2,5-Diamino-6-hydroxy-4-(5-phosphoribosylamino)-pyrimidine + Formate + 2 proton + Diphosphate  (cytosol)
   Genes: 703339.3.1757_6.peg

12. diaminohydroxyphosphoribosylaminopyrimidine deaminase, EC 3.5.4.26
   2,5-Diamino-6-hydroxy-4-(5-phosphoribosylamino)-pyrimidine + Water + proton → 5-Amino-6-(5-phosphoribosylamino)uracil + Ammonium  (cytosol)
   Genes: SA2981_RS09125 and SA2981_RS09125

13. GTP diphosphokinase, EC 2.7.6.5
   ATP + GTP → AMP + Guanosine 3-diphosphate 5-triphosphate + proton  (cytosol)
   Genes: SA2981_RS08405 or (SA2981_RS13210 or SA2981_RS05060)

14. 5-Nucleotidase (dTMP), EC 3.1.3.35, 3.1.3.5, 3.1.3.89
   Water + NMN → hydrogenphosphate + N-Ribosylnicotinamide  (cytosol)
   Genes: SA2981_RS00125

Genes: 703339.3.1759_2_5.peg, 703339.3.1757_6.peg, SA2981_RS09125, SA2981_RS11225, 703339.3.1248_17_19.peg, SA2981_RS01735, SA2981_RS08405, SA2981_RS13210, SA2981_RS05060, SA2981_RS00125, 703339.3.940.peg, 703339.3.1756_8.peg, 703339.3.1758_10.peg

Subsystem: Vitamin B2 metabolism